One subsystem of AGORA2 Staphylococcus caprae C87, a genome-scale metabolic model of Staphylococcus caprae C87, version 2.01: 22 reactions and 10 genes.

- 4-hydroxybenzoate + all-trans-Octaprenyl diphosphate => 3-Octaprenyl-4-hydroxybenzoate + Diphosphate in the cytosol. Hydroxybenzoate octaprenyltransferase (EC 2.5.1.39), no gene assigned.
- 3-Octaprenyl-4-hydroxybenzoate + H+ => 2-Octaprenylphenol + CO2 in the cytosol. Octaprenyl-hydroxybenzoate decarboxylase (EC 4.1.1.-), no gene assigned.
- 2-Octaprenylphenol + 2 ATP + 3 H2O + NAD+ => 2-Octaprenyl-6-hydroxyphenol + 2 ADP + 3 H+ + NADH + 2 phosphate in the cytosol. 2-Octaprenylphenol hydroxylase (anaerobic), no gene assigned.
- 2-Octaprenyl-6-hydroxyphenol + S-Adenosyl-L-methionine => 2-Octaprenyl-6-methoxyphenol + S-Adenosyl-L-homocysteine + H+ in the cytosol. 2-octaprenyl-6-hydroxyphenol methylase (EC 2.1.1.222, 2.1.1.64), no gene assigned.
- 2-Octaprenyl-6-methoxyphenol + 2 ATP + 3 H2O + NAD+ => 2-Octaprenyl-6-methoxy-1,4-benzoquinol + 2 ADP + 3 H+ + NADH + 2 phosphate in the cytosol. 2-octaprenyl-6-methoxyphenol hydroxylase (anaerobic) (EC 1.14.13.-), no gene assigned.
- 2-Octaprenyl-6-methoxy-1,4-benzoquinol + S-Adenosyl-L-methionine => 2-Octaprenyl-3-methyl-6-methoxy- 1,4-benzoquinol + S-Adenosyl-L-homocysteine + H+ in the cytosol. 2-Octaprenyl-6-methoxy-benzoquinol methylase (EC 2.1.1.201), no gene assigned.
- 2-Octaprenyl-3-methyl-6-methoxy- 1,4-benzoquinol + 2 ATP + 3 H2O + NAD+ => 2-Octaprenyl-3-methyl-5-hydroxy-6-methoxy-1,4-benzoquinol + 2 ADP + 3 H+ + NADH + 2 phosphate in the cytosol. 2-Octaprenyl-3-methyl-6-methoxy-1,4-benzoquinol hydroxylase (anaerobic) (EC 1.14.13.-), no gene assigned.
- 2-Octaprenyl-3-methyl-5-hydroxy-6-methoxy-1,4-benzoquinol + S-Adenosyl-L-methionine => S-Adenosyl-L-homocysteine + H+ + Ubiquinol-8 in the cytosol. 3-Dimethylubiquinonol 3-methyltransferase (EC 2.1.1.64), no gene assigned.
- S-Adenosyl-L-homocysteine + Menaquinol 7 + NADP+ => 2-Demethylmenaquinone 7 + S-Adenosyl-L-methionine + NADPH in the cytosol. S-adenosylmethione,2-demthylmenaquinone methyltransferase (menaquinone 7), no gene assigned.
- 2-Demethylmenaquinone 7 + CO2 + NADH + Diphosphate => 1,4-Dihydroxy-2-naphthoate + all-trans-Heptaprenyl diphosphate + NAD+ in the cytosol. 1,4-dihydroxy-2-naphthoate polyprenyltransferase (EC 2.5.1.74), no gene assigned.
- 1,4-Dihydroxy-2-naphthoate + all-trans-Octaprenyl diphosphate => 2-Demethylmenaquinone 8 + CO2 + H+ + Diphosphate in the cytosol. 1,4-dihydroxy-2-naphthoate octaprenyltransferase, encoded by 435838.3.534.peg.
- 2-Demethylmenaquinone 8 + S-Adenosyl-L-methionine <=> S-Adenosyl-L-homocysteine + H+ + Menaquinone 8 in the cytosol. S-adenosylmethione:2-demthylmenaquinone methyltransferase (menaquinone 8), encoded by 435838.3.953.peg.
- 1,4-Dihydroxy-2-naphthoate + H+ + all-trans-Octaprenyl diphosphate => 2-Demethylmenaquinol 8 + CO2 + Diphosphate in the cytosol. 1,4-dihydroxy-2-naphthoate octaprenyltransferase (EC 2.5.1.74), no gene assigned.
- chorismate <=> Isochorismate in the cytosol. isochorismate synthase (EC 5.4.99.6), encoded by 435838.3.535.peg.
- 2-Oxoglutarate + H+ + Isochorismate <=> 2-Succinyl-6-hydroxy-2,4-cyclohexadiene-1-carboxylate + CO2 + Pyruvate in the cytosol. 2 succinyl 6 hydroxy 2 4 cyclohexadiene 1 carboxylate synthase (EC 4.2.99.20, 2.2.1.9), no gene assigned.
- 2-Succinyl-6-hydroxy-2,4-cyclohexadiene-1-carboxylate => H2O + o-Succinylbenzoate in the cytosol. O-succinylbenzoate-CoA synthase (EC 4.2.1.-), encoded by 435838.3.1246.peg.
- ATP + CoA + o-Succinylbenzoate => AMP + Diphosphate + O-Succinylbenzoyl-CoA in the cytosol. o-succinylbenzoate-CoA ligase (EC 6.2.1.26), encoded by 435838.3.1247.peg.
- H+ + O-Succinylbenzoyl-CoA => 1,4-Dihydroxy-2-naphthoyl-CoA + H2O in the cytosol. 1,4-dihydroxy-2-naphthoyl-CoA synthase, encoded by 435838.3.peg.538.
- 1,4-Dihydroxy-2-naphthoyl-CoA + H2O => CoA + 1,4-Dihydroxy-2-naphthoate + H+ in the cytosol. 1,4-dihydroxy-2-naphthoyl-CoA hydrolase, encoded by 435838.3.449.peg.
- O-Succinylbenzoyl-CoA => CoA + 1,4-Dihydroxy-2-naphthoate in the cytosol. naphthoate synthase (EC 4.1.3.36), encoded by 435838.3.538.peg.
- 2-Oxoglutarate + H+ + Isochorismate => 2-Succinyl-5-enolpyruvyl-6-hydroxy-3-cyclohexene-1-carboxylate + CO2 in the cytosol. 2-succinyl-5-enolpyruvyl-6-hydroxy-3-cyclohexene-1-carboxylic-acid synthase (EC 2.2.1.9), encoded by 435838.3.536.peg.
- 2-Succinyl-5-enolpyruvyl-6-hydroxy-3-cyclohexene-1-carboxylate => 2-Succinyl-6-hydroxy-2,4-cyclohexadiene-1-carboxylate + Pyruvate in the cytosol. 2-succinyl-6-hydroxy-2,4-cyclohexadiene-1-carboxylate synthase (EC 4.2.99.20), encoded by 435838.3.537.peg.

Genes: 435838.3.953.peg, 435838.3.534.peg, 435838.3.peg.538, 435838.3.535.peg, 435838.3.449.peg, 435838.3.538.peg, 435838.3.536.peg, 435838.3.537.peg, 435838.3.1247.peg, 435838.3.1246.peg

Subsystem: Ubiquinone and other terpenoid-quinone biosynthesis